Porphyrin and chlorophyll metabolism in Aggregatibacter actinomycetemcomitans
Subsystem of KBase model GCF_001594265.1, a genome-scale metabolic model of Aggregatibacter actinomycetemcomitans. It holds 19 reactions and 10 genes.
The model file names no subsystems; reactions are grouped by the subsystem or pathway that their identifiers have in BiGG, VMH, KEGG or MetaCyc, so a group may be only a fragment of its pathway.

1. Uroporphyrinogen I carboxy-lyase, EC 4.1.1.37
   4 H+ + UroporphyrinogenI <-> 4 CO2 + CoproporphyrinogenI  (cytosol)
   Genes: ACT75_RS04975

2. 5-aminolevulinate hydro-lyase (adding 5-aminolevulinate and cyclizing; porphobilinogen-forming), EC 4.2.1.24
   2 5-Aminolevulinate -> 2 H2O + H+ + Porphobilinogen  (cytosol)
   Genes: ACT75_RS04065

3. porphobilinogen:(4-[2-carboxyethyl]-3-[carboxymethyl]pyrrol-2-yl)methyltransferase (hydrolysing), EC 2.5.1.61, 4.3.1.8
   H2O + 4 Porphobilinogen -> 4 NH3 + Hydroxymethylbilane  (cytosol)
   Genes: ACT75_RS04930

4. Hydroxymethylbilane hydro-lyase(cyclizing), EC 4.2.1.75
   Hydroxymethylbilane <-> H2O + UroporphyrinogenIII  (cytosol)
   Genes: ACT75_RS04925

5. Uroporphyrinogen-III carboxy-lyase, EC 4.1.1.37
   4 H+ + UroporphyrinogenIII <-> 4 CO2 + CoproporphyrinogenIII  (cytosol)
   Genes: ACT75_RS04975

6. coproporphyrinogen-III:S-adenosyl-L-methionine oxidoreductase(decarboxylating), EC 1.3.98.3, 1.3.99.22
   2 S-Adenosyl-L-methionine + CoproporphyrinogenIII <-> 2 CO2 + 2 L-Methionine + ProtoporphyrinogenIX + 2 5'-Deoxyadenosine  (cytosol)
   Genes: ACT75_RS07065

7. (S)-4-Amino-5-oxopentanoate 4,5-aminomutase, EC 5.4.3.8
   5-Aminolevulinate <-> L-Glutamate1-semialdehyde  (cytosol)
   Genes: ACT75_RS01475

8. L-glutamate-semialdehyde: NADP+ oxidoreductase(L-glutamyl-tRNA(Glu)-forming), EC 1.2.1.70
   NADPH + H+ + L-Glutamyl-tRNA-Glu <-> NADP + L-Glutamate1-semialdehyde + tRNA-Glu  (cytosol)
   Genes: ACT75_RS01740

9. L-Glutamate:tRNA(Glu) ligase (AMP-forming), EC 6.1.1.17, 6.1.1.24
   ATP + L-Glutamate + tRNA-Glu -> PPi + AMP + H+ + L-Glutamyl-tRNA-Glu  (cytosol)
   Genes: ACT75_RS08715

10. Fe(II):oxygen oxidoreductase, EC 1.16.3.1
   O2 + 4 H+ + 4 Fe2+ <-> 2 H2O + 4 fe3  (cytosol)
   Genes: ACT75_RS02300

11. protoheme ferro-lyase (protoporphyrin-forming), EC 4.99.1.1
   Protoporphyrin + Fe2+ <-> Heme + 2 H+  (cytosol)
   Genes: ACT75_RS01590

12. ATP:cobinamide Cobeta-adenosyltransferase, EC 2.5.1.17
   ATP + H+ + Cobinamide -> Triphosphate + Adenosyl cobinamide  (cytosol)

13. Adenosyl cobinamide kinase, EC 2.7.1.156
   ATP + Adenosyl cobinamide -> ADP + H+ + Adenosyl cobinamide phosphate  (cytosol)

14. Adenosyl cobinamide phosphate guanyltransferase, EC 2.7.7.62
   GTP + Adenosyl cobinamide phosphate -> PPi + H+ + Adenosylcobinamide-GDP  (cytosol)

15. Adenosylcobalamin 5'-phosphate synthase, EC 2.7.8.26
   alpha-Ribazole + Adenosylcobinamide-GDP -> H+ + GMP + Calomide  (cytosol)

16. Nicotinate-nucleotide:dimethylbenzimidazole phospho-D-ribosyltransferase, EC 2.4.2.21
   Nicotinate ribonucleotide + Dimethylbenzimidazole -> H+ + Niacin + alpha-Ribazole 5'-phosphate  (cytosol)

17. alpha-ribazole 5-phosphate phosphatase, EC 3.1.3.73
   H2O + alpha-Ribazole 5'-phosphate -> Phosphate + alpha-Ribazole  (cytosol)

18. S-Adenosyl-L-methionine:uroporphyrin-III C-methyltransferase, EC 1.3.1.76
   NAD + Precorrin 2 -> NADH + 2 H+ + Sirohydrochlorin  (cytosol)

19. S-Adenosyl-L-methionine:uroporphyrin-III C-methyltransferase, EC 4.99.1.4
   Sirohydrochlorin + Fe2+ -> 2 H+ + Siroheme  (cytosol)

Genes: ACT75_RS04975, ACT75_RS04930, ACT75_RS04925, ACT75_RS08715, ACT75_RS04065, ACT75_RS01475, ACT75_RS07065, ACT75_RS02300, ACT75_RS01740, ACT75_RS01590